Path2Models BMID000000141237: D-Glutamine and D-glutamate metabolism
Organism: Streptococcus gordonii str. Challis substr. CH1
6 reactions and 5 genes.
The model assigns no subsystems; reactions are grouped by the KEGG pathway of their KEGG reaction, so a group may be only a fragment of its pathway. Arrows are two-way because the pipeline did not curate directions.

1. UDP-N-acetylmuramoyl-L-alanine:D-glutamate ligase(ADP-forming), EC 6.3.2.9
   H(+) + ADP + phosphate + UDP-N-acetylmuramoyl-L-alanyl-D-glutamate(4-) ⇌ UDP-N-acetylmuramoyl-L-alaninate(3-) + ATP + D-glutamate  (intracellular)
   Genes: SGO_0671

2. glutamate racemase, EC 5.1.1.3
   L-glutamate ⇌ D-glutamate  (intracellular)
   Genes: SGO_1676

3. UDP-N-acetylmuramate:L-alanine ligase (ADP-forming), EC 6.3.2.8
   H(+) + UDP-N-acetylmuramoyl-L-alaninate(3-) + ADP + phosphate ⇌ ATP + L-alanine zwitterion + UDP-N-acetyl-alpha-D-muramate  (intracellular)
   Genes: SGO_0515

4. L-Glutamine amidohydrolase, EC 1.4.1.13, 1.4.7.1, 3.5.1.2, 3.5.1.38, 4.3.3.6, 6.3.5.4, 6.3.5.5
   H2O + L-glutamine zwitterion ⇌ NH4(+) + L-glutamate  (intracellular)
   Genes: SGO_0215

5. L-Glutamate:NADP+ oxidoreductase (deaminating), EC 1.4.1.13, 1.4.1.2, 1.4.1.3, 1.4.1.4
   H2O + NADP(+) + L-glutamate ⇌ H(+) + NH4(+) + 2-oxoglutarate + NADPH  (intracellular)
   Genes: SGO_0276

6. L-glutamate:NAD+ oxidoreductase (deaminating), EC 1.4.1.2, 1.4.1.3, 1.4.1.4
   H2O + NAD(+) + L-glutamate ⇌ H(+) + NADH(2-) + NH4(+) + 2-oxoglutarate  (intracellular)
   Genes: SGO_0276